EcuniculiEC1 (maureencarey/paradigm): Glycerophospholipid metabolism
Organism: an organism or community that the file does not name
28 reactions and 11 genes.
The model file names no subsystems; reactions are grouped by the subsystem or pathway that their identifiers have in BiGG, VMH, KEGG or MetaCyc, so a group may be only a fragment of its pathway.

reaction | equation | compartment | EC | gene rule | PMID
AGPAT180: 1-octadecanoyl-sn-glycerol 3-phosphate O-acyltransferase (n-C18:0) | 1-octadecanoyl-sn-glycerol 3-phosphate + Octadecanoyl-ACP (n-C18:0ACP) → Acyl carrier protein + 1,2-dioctadecanoyl-sn-glycerol 3-phosphate | cytosol | 2.3.1.51 | AEWD_100210-t26_1-p1 | -
PSSA160: Phosphatidylserine syntase (n-C16:0) | CDP-1,2-dihexadecanoylglycerol + L-Serine → CMP + H+ + Phosphatidylserine (dihexadecanoyl, n-C16:0) | cytosol | 2.7.8.8 | AEWD_110840-t26_1-p1 | -
PSSA180: Phosphatidylserine syntase (n-C18:0) | CDP-1,2-dioctadecanoylglycerol + L-Serine → CMP + H+ + Phosphatidylserine (dioctadecanoyl, n-C18:0) | cytosol | 2.7.8.8 | AEWD_110840-t26_1-p1 | -
CDPDAGS1819Z160: CDP-diacylglycerol synthetase (18:1(9Z)/16:0) | CTP + 3 H+ + 1-(9Z)-octadecenoyl,2-hexadecanoyl-sn-glycerol 3-phosphate → CDP-1-(11Z)-octadecenoyl,2-hexadecanoyl-sn-glycerol + Diphosphate | cytosol | - | AEWD_051250-t26_1-p1 | -
CDIPT1819Z160: CDP-diacylglycerol: myo-inositol 3-phosphatidyltransferase (18:1(9Z)/16:0) | CDP-1-(11Z)-octadecenoyl,2-hexadecanoyl-sn-glycerol + Myo-Inositol → CMP + 2 H+ + 1-Phosphatidyl-D-myo-inositol (1-(9Z)-octadecenoyl,2-hexadecanoyl, 18:1(9Z)/16:0) | cytosol | - | AEWD_010840-t26_1-p1 | -
LPLPS1AGPE180: Lysophospholipase (18:0) | 1-Acyl-sn-glycero-3-phosphoethanolamine (n-C18:0) + H2O → Sn-Glycero-3-phosphoethanolamine + H+ + Octadecanoate (n-C18:0) | cytosol | - | AEWD_050020-t26_1-p1 | -
LPLPS1AGPE1819Z: Lysophospholipase (18:1(9Z)) | 1-Acyl-sn-glycero-3-phosphoethanolamine (18:1(9Z)) + H2O → Sn-Glycero-3-phosphoethanolamine + H+ + Octadecenoate (18:1(9Z)) | cytosol | - | AEWD_050020-t26_1-p1 | -
PSSA141: Phosphatidylserine syntase (n-C14:1) | CDP-1,2-ditetradec-7-enoylglycerol + L-Serine → CMP + H+ + Phosphatidylserine (ditetradec-7-enoyl, n-C14:1) | cytosol | - | AEWD_110840-t26_1-p1 | -
PSSA161: Phosphatidylserine syntase (n-C16:1) | CDP-1,2-dihexadec-9-enoylglycerol + L-Serine → CMP + H+ + Phosphatidylserine (dihexadec-9-enoyl, n-C16:1) | cytosol | 2.7.8.8 | AEWD_110840-t26_1-p1 | -
PETHCT: Phosphoethanolamine cytidyltransferase | CTP + Ethanolamine phosphate + H+ → CDPethanolamine + Diphosphate | cytosol | 2.7.7.14 | AEWD_110860-t26_1-p1 | -
ETHAPT1801819Z: CDP-ethanolamine: diacylglycerol ethanolamine phosphotransferase (18:0/18:1(9Z)) | 1,2-Diacyl-sn-glycerol (1-octadecanoyl,2-(9Z)-octadecenoyl, 18:0/18:1(9Z)) + CDPethanolamine → CMP + H+ + Phosphatidylethanolamine (18:0/18:1(9Z)) | cytosol | - | AEWD_110600-t26_1-p1 | -
ETHAPT18111Z1819Z: CDP-ethanolamine: diacylglycerol ethanolamine phosphotransferase (18:1(11Z)/18:1(9Z)) | 1,2-Diacyl-sn-glycerol (1-(11Z)-octadecenoyl,2-(9Z)-octadecenoyl, 18:1(11Z)/18:1(9Z)) + CDPethanolamine → CMP + H+ + Phosphatidylethanolamine (18:1(11Z)/18:1(9Z)) | cytosol | - | AEWD_110600-t26_1-p1 | -
ETHAPT1819Z1819Z: CDP-ethanolamine: diacylglycerol ethanolamine phosphotransferase (18:1(9Z)/18:1(9Z)) | 1,2-Diacyl-sn-glycerol (1,2-di-(9Z)-octadecenoyl, 18:1(9Z)/18:1(9Z)) + CDPethanolamine → CMP + H+ + Phosphatidylethanolamine (18:1(9Z)/18:1(9Z)) | cytosol | - | AEWD_110600-t26_1-p1 | -
AGPAT161: 1-hexadec-7-enoyl-sn-glycerol 3-phosphate O-acyltransferase (n-C16:1) | 1-hexadec-9-enoyl-sn-glycerol 3-phosphate + Cis-hexadec-9-enoyl-[acyl-carrier protein] (n-C16:1) → Acyl carrier protein + 1,2-dihexadec-9-enoyl-sn-glycerol 3-phosphate | cytosol | 2.3.1.51 | AEWD_100210-t26_1-p1 | -
PSSA140: Phosphatidylserine syntase (n-C14:0) | CDP-1,2-ditetradecanoylglycerol + L-Serine → CMP + H+ + Phosphatidylserine (ditetradecanoyl, n-C14:0) | cytosol | - | AEWD_110840-t26_1-p1 | -
PSSA181: Phosphatidylserine syntase (n-C18:1) | CDP-1,2-dioctadec-11-enoylglycerol + L-Serine → CMP + H+ + Phosphatidylserine (dioctadec-11-enoyl, n-C18:1) | cytosol | 2.7.8.8 | AEWD_110840-t26_1-p1 | -
CHLPCTD: Choline phosphate cytididyltransferase | Choline phosphate + CTP + H+ → CDPcholine + Diphosphate | cytosol | 2.7.7.15 | AEWD_101540-t26_1-p1 | -
CDPDAGS18111Z160: CDP-diacylglycerol synthetase (18:1(11Z)/16:0) | CTP + 3 H+ + 1-(11Z)-octadecenoyl,2-hexadecanoyl-sn-glycerol 3-phosphate → CDP-1-(9Z)-octadecenoyl,2-hexadecanoyl-sn-glycerol + Diphosphate | cytosol | - | AEWD_051250-t26_1-p1 | -
CDIPT18111Z160: CDP-diacylglycerol: myo-inositol 3-phosphatidyltransferase (18:1(11Z)/16:0) | CDP-1-(9Z)-octadecenoyl,2-hexadecanoyl-sn-glycerol + Myo-Inositol → CMP + 2 H+ + 1-Phosphatidyl-D-myo-inositol (1-(11Z)-octadecenoyl,2-hexadecanoyl, 18:1(11Z)/16:0) | cytosol | - | AEWD_010840-t26_1-p1 | -
LPLPS1AGPE18111Z: Lysophospholipase (18:1(11Z)) | 1-Acyl-sn-glycero-3-phosphoethanolamine (18:1(11Z)) + H2O → Sn-Glycero-3-phosphoethanolamine + H+ + Octadecenoate (n-C18:1) | cytosol | - | AEWD_050020-t26_1-p1 | -
LPLPS1AGPE1829Z12Z: Lysophospholipase (18:2(9Z,12Z)) | 1-Acyl-sn-glycero-3-phosphoethanolamine (18:2(9Z,12Z)) + H2O → Sn-Glycero-3-phosphoethanolamine + H+ + Linoleic acid (all cis C18:2) n-6 | cytosol | - | AEWD_050020-t26_1-p1 | -
AGPAT120: 1-tetradecanoyl-sn-glycerol 3-phosphate O-acyltransferase (n-C12:0) | 1-dodecanoyl-sn-glycerol 3-phosphate + Dodecanoyl-ACP (n-C12:0ACP) → Acyl carrier protein + 1,2-didodecanoyl-sn-glycerol 3-phosphate | cytosol | 2.3.1.51 | AEWD_100210-t26_1-p1 | -
AGPAT160: 1-hexadecanoyl-sn-glycerol 3-phosphate O-acyltransferase (n-C16:0) | 1-hexadecanoyl-sn-glycerol 3-phosphate + Palmitoyl-ACP (n-C16:0ACP) → Acyl carrier protein + 1,2-dihexadecanoyl-sn-glycerol 3-phosphate | cytosol | 2.3.1.51 | AEWD_100210-t26_1-p1 | -
AGPAT181: 1-octadec-7-enoyl-sn-glycerol 3-phosphate O-acyltransferase (n-C18:1) | 1-octadec-11-enoyl-sn-glycerol 3-phosphate + Cis-octadec-11-enoyl-[acyl-carrier protein] (n-C18:1) → Acyl carrier protein + 1,2-dioctadec-11-enoyl-sn-glycerol 3-phosphate | cytosol | 2.3.1.51 | AEWD_100210-t26_1-p1 | -
GPDDA1: Glycerophosphodiester phosphodiesterase (Glycerophosphocholine) | Sn-Glycero-3-phosphocholine + H2O → Choline + Glycerol 3-phosphate + H+ | cytosol | 3.1.4.46, 3.1.4.2 | AEWD_011240-t26_1-p1 | -
G3PD4: Glycerol 3 phosphate dehydrogenase  menaquinone 7 | Glycerol 3-phosphate + Menaquinone 7 → Dihydroxyacetone phosphate + Menaquinol 7 | cytosol | - | AEWD_100790-t26_1-p1 | -
G3PD1ir: Glycerol 3 phosphate dehydrogenase  NAD | Dihydroxyacetone phosphate + H+ + Nicotinamide adenine dinucleotide - reduced → Glycerol 3-phosphate + Nicotinamide adenine dinucleotide | cytosol | 1.1.1.94, 1.1.1.8 | AEWD_050200-t26_1-p1 | -
PSSA120: Phosphatidylserine syntase (n-C12:0) | CDP-1,2-didodecanoylglycerol + L-Serine → CMP + H+ + Phosphatidylserine (didodecanoyl, n-C12:0) | cytosol | 2.7.8.8 | AEWD_110840-t26_1-p1 | -